A KEGG organism pathway
Organism: Vibrio sp. sp1 (Prokaryotes > Bacteria > other Gammaproteobacteria > Vibrio)
Genes are placed on KEGG's reference pathway by orthology. The organism may not use every step.

## Reaction sequence 1 (genes listed for only part of it)
1) Triacylglycerol => 1,2-Diacyl-sn-glycerol. Triacylglycerol + H2O <=> 1,2-Diacyl-sn-glycerol + Fatty acid (R02250, EC 3.1.1.3). Catalysed by triacylglycerol lipase: H9L11_12835.
2) 1,2-Diacyl-sn-glycerol => 1-Acylglycerol. 1,2-Diacyl-sn-glycerol + H2O <=> 1-Acylglycerol + Fatty acid (R02687, EC 3.1.1.3). Catalysed by triacylglycerol lipase: H9L11_12835.
3) 1-Acylglycerol => Glycerol. Reaction R01351. No gene is listed for this step.

## Further reactions
- sn-Glycerol 3-phosphate => 1-Acyl-sn-glycerol 3-phosphate. sn-Glycerol 3-phosphate + Acyl-CoA <=> 1-Acyl-sn-glycerol 3-phosphate + CoA (R00851, EC 2.3.1.15). Catalysed by glycerol-3-phosphate O-acyltransferase: plsB (H9L11_06105).
- 1-Acyl-sn-glycerol 3-phosphate => Phosphatidate. Phosphatidate + CoA <=> 1-Acyl-sn-glycerol 3-phosphate + Acyl-CoA (R02241, EC 2.3.1.51). Catalysed by 1-acyl-sn-glycerol-3-phosphate acyltransferase: H9L11_04525.
- Glycerol => sn-Glycerol 3-phosphate. ATP + Glycerol <=> ADP + sn-Glycerol 3-phosphate (R00847, EC 2.7.1.30). Catalysed by glycerol kinase: glpK (H9L11_03115).
- Acyl phosphate + sn-Glycerol 3-phosphate => 1-Acyl-sn-glycerol 3-phosphate. Acyl phosphate + sn-Glycerol 3-phosphate <=> 1-Acyl-sn-glycerol 3-phosphate + Orthophosphate (R12241, EC 2.3.1.275). Catalysed by acyl phosphate:glycerol-3-phosphate acyltransferase: plsY (H9L11_08870).
- 1,2-Diacyl-sn-glycerol => Phosphatidate. ATP + 1,2-Diacyl-sn-glycerol <=> ADP + Phosphatidate (R02240, EC 2.7.1.107). Catalysed by diacylglycerol kinase (ATP): H9L11_07890, H9L11_23230.
- Digalactosyl-diacylglycerol => 1,2-Diacyl-3-beta-D-galactosyl-sn-glycerol. Digalactosyl-diacylglycerol + H2O <=> 1,2-Diacyl-3-beta-D-galactosyl-sn-glycerol + D-Galactose (R04470, EC 3.2.1.22). Catalysed by alpha-galactosidase: H9L11_12745.
- Glycerol <=> Glycerone. Glycerol + NAD+ <=> Glycerone + NADH + H+ (R01034, EC 1.1.1.6). Catalysed by glycerol dehydrogenase: H9L11_08755.
- Glycerone => Glycerone phosphate. Phosphoenolpyruvate + Glycerone <=> Pyruvate + Glycerone phosphate (R01012, EC 2.7.1.121). Catalysed by phosphoenolpyruvate---glycerone phosphotransferase subunit DhaK: dhaK (H9L11_08760); phosphoenolpyruvate---glycerone phosphotransferase subunit DhaL: dhaL (H9L11_08765).
- D-Glyceraldehyde <=> D-Glycerate. D-Glyceraldehyde + NAD+ + H2O <=> D-Glycerate + NADH + H+ (R01752, EC 1.2.1.3). Catalysed by aldehyde dehydrogenase (NAD+): H9L11_18765.
- D-Glycerate => 2-Phospho-D-glycerate. D-Glycerate + ATP <=> 2-Phospho-D-glycerate + ADP (R08572, EC 2.7.1.165). Catalysed by glycerate 2-kinase: H9L11_16785.
- Acyl-[acyl-carrier protein] => Acyl phosphate. Acyl-[acyl-carrier protein] + Orthophosphate <=> Acyl phosphate + Acyl-carrier protein (R12240, EC 2.3.1.274). Catalysed by phosphate acyltransferase: plsX (H9L11_01490).

This pathway is Glycerolipid metabolism - Vibrio sp. sp1.
KEGG pathway vip00561
Class: Metabolism > Lipid metabolism
